Alanine, aspartate and glutamate metabolism in an organism or community that the file does not name
Subsystem of gapfilled_cpd00034_c0 (C-CoMP-STC/GEM-mit1002), a genome-scale metabolic model of an organism or community that the file does not name. It holds 26 reactions and 28 genes.
The model file names no subsystems; reactions are grouped by the subsystem or pathway that their identifiers have in BiGG, VMH, KEGG or MetaCyc, so a group may be only a fragment of its pathway.

1. N-Acetyl-L-aspartate amidohydrolase (rxn00345_c0), EC 3.5.1.15
   H2O + N-Acetyl-L-aspartate ⇌ Acetate + L-Aspartate  (cytosol)
   Genes: 2912

2. L-Aspartic acid:oxygen oxidoreductase (deaminating) (rxn00262_c0), EC 1.4.3.16, 1.4.3.2
   H2O + O2 + L-Aspartate → NH3 + H2O2 + Oxaloacetate  (cytosol)
   Genes: 2630

3. L-Aspartate:2-oxoglutarate aminotransferase (rxn00260_c0), EC 2.6.1.1
   2-Oxoglutarate + L-Aspartate ⇌ L-Glutamate + Oxaloacetate  (cytosol)
   Genes: 2073 or 2183

4. L-Alanine:2-oxoglutarate aminotransferase (rxn00191_c0), EC 2.6.1.2
   2-Oxoglutarate + L-Alanine ⇌ Pyruvate + L-Glutamate  (cytosol)
   Genes: 2222

5. L-Alanine:glyoxylate aminotransferase (rxn00272_c0), EC 2.6.1.44
   L-Alanine + Glyoxalate ⇌ Pyruvate + Glycine  (cytosol)
   Genes: 1940 or 1527

6. L-Alanine:NAD+ oxidoreductase (deaminating) (rxn00278_c0), EC 1.4.1.1
   H2O + NAD + L-Alanine ⇌ NADH + NH3 + Pyruvate + H+  (cytosol)
   Genes: 2098

7. 4-aminobutyrate transaminase (pyruvate dependent) (rxn24212_c0), EC 2.6.1.-, 2.6.1.19, 2.6.1.96
   Pyruvate + GABA ⇌ L-Alanine + 4-Oxobutanoate  (cytosol)

8. Succinate-semialdehyde:NAD+ oxidoreductase (rxn00508_c0), EC 1.2.1.16, 1.2.1.24
   H2O + NAD + 4-Oxobutanoate → NADH + Succinate + 2 H+  (cytosol)
   Genes: 3868

9. Succinate-semialdehyde:NADP+ oxidoreductase (rxn00509_c0), EC 1.2.1.16, 1.2.1.79
   H2O + NADP + 4-Oxobutanoate ⇌ NADPH + Succinate + 2 H+  (cytosol)

10. 4-Aminobutanoate:2-oxoglutarate aminotransferase (rxn01204_c0), EC 2.6.1.19
   2-Oxoglutarate + GABA ⇌ L-Glutamate + 4-Oxobutanoate  (cytosol)

11. L-glutamine:D-fructose-6-phosphate isomerase (deaminating) (rxn00555_c0), EC 2.6.1.16
   L-Glutamine + D-fructose-6-phosphate ⇌ L-Glutamate + D-Glucosamine phosphate  (cytosol)
   Genes: 3775

12. L-Glutamate:NAD+ oxidoreductase (deaminating) (rxn00182_c0), EC 1.4.1.2, 1.4.1.3, 1.4.1.4
   H2O + NAD + L-Glutamate ⇌ NADH + NH3 + 2-Oxoglutarate + H+  (cytosol)
   Genes: 1953

13. L-Glutamate:NADP+ oxidoreductase (deaminating) (rxn00184_c0), EC 1.4.1.3, 1.4.1.4
   H2O + NADP + L-Glutamate ⇌ NADPH + NH3 + 2-Oxoglutarate + H+  (cytosol)
   Genes: 3136 or 1798 or 3033 or 3034

14. L-Glutamate:NADP+ oxidoreductase (transaminating) (rxn00085_c0), EC 1.4.1.13
   NADP + 2 L-Glutamate ⇌ NADPH + 2-Oxoglutarate + L-Glutamine + H+  (cytosol)
   Genes: 3034 and 3033

15. L-aspartate:L-glutamine amido-ligase (AMP-forming) (rxn00416_c0), EC 6.3.5.4
   H2O + ATP + L-Aspartate + L-Glutamine → PPi + AMP + L-Glutamate + 2 H+ + L-Asparagine  (cytosol)
   Genes: 2756 or 1227

16. L-Glutamate:ammonia ligase (ADP-forming) (rxn00187_c0), EC 6.3.1.2
   ATP + NH3 + L-Glutamate → ADP + Phosphate + L-Glutamine + H+  (cytosol)
   Genes: 3079

17. L-Glutamine amidohydrolase (rxn00189_c0), EC 3.5.1.2, 3.5.1.38, 6.3.5.4
   H2O + L-Glutamine → NH3 + L-Glutamate  (cytosol)
   Genes: 1414 or 2730 or 1413

18. L-glutamate 1-carboxy-lyase (4-aminobutanoate-forming) (rxn00194_c0), EC 4.1.1.15
   L-Glutamate + H+ → CO2 + GABA  (cytosol)
   Genes: 3575

19. (S)-1-pyrroline-5-carboxylate:NADP+ oxidoreductase (rxn00504_c0), EC 1.5.1.12
   2 H2O + NADP + 1-Pyrroline-5-carboxylate ⇌ NADPH + L-Glutamate + H+  (cytosol)
   Genes: 3658 or 617

20. (S)-1-pyrroline-5-carboxylate:NAD+ oxidoreductase (rxn00503_c0), EC 1.5.1.12
   2 H2O + NAD + 1-Pyrroline-5-carboxylate ⇌ NADH + L-Glutamate + H+  (cytosol)

21. L-Asparagine amidohydrolase (rxn00342_c0), EC 3.5.1.1, 3.5.1.38
   H2O + L-Asparagine → NH3 + L-Aspartate  (cytosol)
   Genes: 1767

22. L-Citrulline:L-aspartate ligase (AMP-forming) (rxn01434_c0), EC 6.3.4.5
   ATP + L-Aspartate + Citrulline → PPi + AMP + 2 H+ + L-Argininosuccinate  (cytosol)
   Genes: 454

23. 2-(Nomega-L-arginino)succinate arginine-lyase (fumarate-forming) (rxn00802_c0), EC 4.3.2.1
   L-Argininosuccinate ⇌ L-Arginine + Fumarate  (cytosol)
   Genes: 453

24. L-Aspartate ammonia-lyase (rxn00347_c0), EC 3.5.1.38, 4.3.1.1
   L-Aspartate ⇌ NH3 + Fumarate  (cytosol)

25. aspartate racemase (rxn00348_c0), EC 5.1.1.13
   L-Aspartate ⇌ D-Aspartate  (cytosol)

26. Carbon-dioxide:ammonia ligase (ADP-forming,carbamate-phosphorylating) (rxn00113_c0), EC 6.3.4.16, 6.3.4.16-
   H2O + 2 ATP + CO2 + NH3 → 2 ADP + Phosphate + 3 H+ + Carbamoylphosphate  (cytosol)
   Genes: 928

Genes: 2630, 2756, 1227, 2222, 453, 2912, 1940, 1527, 3775, 1953, 3868, 3079, 928, 1414, 2730, 1413, 3136, 1798, 3033, 3034, 2098, 2073, 2183, 3575, 454, 1767, 3658, 617